KBase model GCF_000010065.1: Exchange and demand reactions
Organism: Synechococcus elongatus PCC 6301
56 reactions.

Boundary reactions, extracellular space, leaves the system: Arsenate; Gly-Gln; CO2; Gly-Tyr; Gly-Phe; Amylotriose; ala-L-asp-L; Gly-Cys; Gly-Leu; ala-L-glu-L; L-Isoleucine; Hg2+; gly-glu-L; met-L-ala-L; L-Lactate; Maltose; Ala-His; Gly-Met; L-Leucine; Cys-Gly; Maltohexaose; H2S2O3; ala-L-Thr-L; L-Glutamine; Ala-Gln; L-Valine; Cd2+; Arsenite; gly-pro-L; L-alanylglycine; Ala-Leu; BIOT; gly-asn-L; gly-asp-L; PPi; Pb.

Boundary reactions, extracellular space, both ways: Co2+; Zn2+; Mg; Cl-; Mn2+; fe3; D-Glucose; NH3; Na+; Phosphate; Ca2+; K+; O2; H+; H2O; Cu2+; Sulfate.

Boundary reactions, cytosol, leaves the system: glycogen(n-1); S-Adenosyl-4-methylthio-2-oxobutanoate; Biomass.